One subsystem of 1496.3082.PATRIC.KEGGprot.bhi (csbl/cdifficile_diet_interactions), a genome-scale metabolic model of an organism or community that the file does not name: 12 reactions and 18 genes.
The model file names no subsystems; reactions are grouped by the subsystem or pathway that their identifiers have in BiGG, VMH, KEGG or MetaCyc, so a group may be only a fragment of its pathway.
The model names genes by KEGG entries, such as tba:TERMP_00930. These are probably homologs, not this organism's own genes.

- H2O + GTP => 8-amino-2,12,12-trihydroxy-4,4a,5a,6,9,10,11,11a,12,12a-decahydro-[1,3,2]dioxaphosphinino[4',5':5,6]pyrano[3,2-g]pteridine 2-oxide + PPi + H+ in the cytosol. Molybdenum Cofactor Biosynthesis Protein 1 (EC 4.1.99.18), encoded by tba:TERMP_00930 or mev:Metev_1605 or tphg:FUT81_11845 or cdf:CD630_17130.
- H2O + GTP => Formamidopyrimidine nucleoside triphosphate + H+ in the cytosol. Gtp 8,9-Hydrolase (EC 3.5.4.16), encoded by fva:FV113G1_34140 or ccoc:CCON33237_0885 or cdf:CD630_14490.
- H2O + Formamidopyrimidine nucleoside triphosphate <=> 2,5-Diaminopyrimidine nucleoside triphosphate + Formate + H+ in the cytosol. Formamidopyrimidine Nucleoside Triphosphate Amidohydrolase (EC 3.5.4.16), encoded by fva:FV113G1_34140 or ccoc:CCON33237_0885 or cdf:CD630_14490.
- 2,5-Diaminopyrimidine nucleoside triphosphate <=> 2,5-Diamino-6-(5'-triphosphoryl-3',4'-trihydroxy-2'-oxopentyl)- amino-4-oxopyrimidine in the cytosol. 2,5-Diaminopyrimidine Nucleoside Triphosphate Mutase (EC 3.5.4.16), encoded by fva:FV113G1_34140 or ccoc:CCON33237_0885 or cdf:CD630_14490.
- 2,5-Diamino-6-(5'-triphosphoryl-3',4'-trihydroxy-2'-oxopentyl)- amino-4-oxopyrimidine => 7,8-Dihydroneopterin 3'-triphosphate + H2O in the cytosol. 2-Amino-4-Hydroxy-6-(Erythro-1,2,3-Trihydroxypropyl) Dihydropteridine Triphosphate Hydrolase (EC 3.5.4.16), encoded by fva:FV113G1_34140 or ccoc:CCON33237_0885 or cdf:CD630_14490.
- 3 H2O + 7,8-Dihydroneopterin 3'-triphosphate => Dihydroneopterin + 3 Phosphate + 2 H+ in the cytosol. 2-Amino-4-Hydroxy-6-(Erythro-1,2,3-Trihydroxypropyl) Dihydropteridine Triphosphate Phosphohydrolase (Alkaline Optimum) (EC 3.1.3.1), encoded by llm:llmg_1854 or pmo:Pmob_1448.
- Dihydroneopterin <=> Glycolaldehyde + 6-hydroxymethyl dihydropterin in the cytosol. Dihydroneopterin Aldolase (EC 4.1.2.25), encoded by cdf:CD630_14510.
- 6-hydroxymethyl dihydropterin + ATP <=> AMP + 2 H+ + 2-Amino-4-hydroxy-6-hydroxymethyl-7-8-dihydropteridinediphosphate in the cytosol. 2-amino-4-hydroxy-6-hydroxymethyldihydropteridine diphosphokinase (EC 2.7.6.3), encoded by cdf:CD630_14520.
- 2-Amino-4-hydroxy-6-hydroxymethyl-7-8-dihydropteridinediphosphate + ABEE => PPi + Dihydropteroate in the cytosol. (2-amino-4-hydroxy-7,8-dihydropteridin-6-yl)methyl-diphosphate:4-aminobenzoate 2-amino-4-hydroxydihydropteridine-6-methenyltransferase (EC 2.5.1.15), encoded by pdc:CDIF630_01614.
- Dihydropteroate + ATP + L-Glutamate => Dihydrofolate + ADP + Phosphate + H+ in the cytosol. 7,8-dihydrofolate synthetase (EC 6.3.2.12, 6.3.2.17), encoded by cdf:CD630_32530 or erm:EYR00_09860.
- L-Glutamine + Chorismate <=> L-Glutamate + ADC in the cytosol. Aminodeoxychorismate Synthase (EC 2.6.1.85), encoded by cdc:CD196_1318 or cdf:CD630_14450.
- ADC => ABEE + Pyruvate + H+ in the cytosol. Aminodeoxychorismate Lyase (EC 4.1.3.38), encoded by cst:CLOST_1762 or cdf:CD630_14470.

Genes: tba:TERMP_00930, mev:Metev_1605, tphg:FUT81_11845, cdf:CD630_17130, cst:CLOST_1762, cdf:CD630_14470, cdf:CD630_32530, erm:EYR00_09860, fva:FV113G1_34140, ccoc:CCON33237_0885, cdf:CD630_14490, llm:llmg_1854, pmo:Pmob_1448, pdc:CDIF630_01614, cdf:CD630_14520, cdc:CD196_1318, cdf:CD630_14450, cdf:CD630_14510

Subsystem: Folate biosynthesis